Sulfur metabolism in Saccharomyces cerevisiae S288C
Subsystem of Model Exported from COBRA Toolbox (hongzhonglu/yeast_GEM_multi_omics_analysis), a genome-scale metabolic model of Saccharomyces cerevisiae S288C. It holds 14 reactions and 12 genes.

- hydrogen cyanide + thiosulfate ⇌ 2 H+ + sulphite + thiocyanate in the cytoplasm. thiosulfate:cyanide sulfurtranserase, encoded by TUM1 [YOR251C] or RDL1 [YOR285W] or RDL2 [YOR286W]. added after new annotation (PR #142) | MetaNetX ID curated (PR #220) | model.S(606,3687) curated (PR #222)
- H2O + NAD + hypotaurine → H+ + NADH + taurine in the cytoplasm. hypotaurine:NAD+ oxidoreductase, no gene assigned.
- 2-oxoglutarate + oxygen + taurine → aminoacetaldehyde + CO2 + H+ + succinate + sulphite in the cytoplasm. taurine dioxygenase, encoded by JLP1 [YLL057C].
- 2-oxoglutarate + oxygen + alkanesulfonate ⇌ aminoacetaldehyde + CO2 + succinate + sulphite in the cytoplasm. alkanesulfonate dioxygenase, encoded by JLP1 [YLL057C]. Sulfur volatiles curation (PR #296)
- 4 H+ + 3 NADPH + sulphite → 3 H2O + hydrogen sulfide + 3 NADP(+) in the cytoplasm. sulfite reductase (NADPH2), encoded by MET10 [YFR030W] and MET5 [YJR137C]. model.S(601,786) curated (PR #222)
- hydrogen sulfide + 2 oxygen → H+ + sulphate in the cytoplasm. Hydrogen sulfide oxidation, no gene assigned. added after the Biolog update (PR #149); general sulfur metabolism_S Source
- ADP + H+ + sulphate → 5'-adenylyl sulfate + phosphate in the cytoplasm. sulfate adenylyltransferase (ADP), encoded by APA1 [YCL050C].
- 5'-adenylyl sulfate + ATP → 3'-phospho-5'-adenylyl sulfate + ADP + H+ in the cytoplasm. adenylyl-sulfate kinase, encoded by MET14 [YKL001C].
- 3'-phospho-5'-adenylyl sulfate + TRX1 → adenosine 3',5'-bismonophosphate + H+ + sulphite + TRX1 disulphide in the cytoplasm. phosphoadenylyl-sulfate reductase (thioredoxin), encoded by (TRX2 [YGR209C] and MET16 [YPR167C]) or (TRX1 [YLR043C] and MET16 [YPR167C]). model.S(601,680) curated (PR #222)
- adenosine 3',5'-bismonophosphate + H2O → AMP + phosphate in the cytoplasm. 3',5'-bisphosphate nucleotidase, encoded by MET22 [YOL064C].
- TRX1 + 3-mercaptopyruvate ⇌ hydrogen sulfide + pyruvate + TRX1 disulphide in the cytoplasm. 3-mercaptopyruvate sulfurtransferase, encoded by TUM1 [YOR251C]. Sulfur volatiles curation (PR #296)
- H2O + trithionate ⇌ sulphate + thiosulfate in the cytoplasm. trithionate thiosulfohydrolase, no gene assigned. Sulfur volatiles curation (PR #296)
- FMNH2 + oxygen + 2-hydroxyethane-1-sulfonate → FMN + glycolaldehyde + 2 H+ + H2O + sulphite in the cytoplasm. FMNH2-dependent alkanesulfonate monooxygenase, no gene assigned.
- 2-oxoglutarate + L-cysteine ⇌ L-glutamate + 3-mercaptopyruvate in the cytoplasm. L-cysteine:2-oxoglutarate aminotransferase, no gene assigned. Sulfur volatiles curation (PR #296)